AGORA2 Oscillibacter nov ERR1022407: Glycine, serine, alanine, and threonine metabolism
Organism: Oscillibacter nov ERR1022407
12 reactions and 22 genes.
Reactions are grouped by the subsystem they have in other AGORA2 strains.

reaction | equation | compartment | EC | gene rule | PMID
ASPKi: aspartate kinase, irreversible | L-aspartate + ATP -> 4-Phospho-L-aspartate + ADP | cytoplasm | - | ERR1022407.contigs.RAST.CDS.2547 | -
ASAD: aspartate-semialdehyde dehydrogenase | L-Aspartate 4-semialdehyde + NADP+ + phosphate <-> 4-Phospho-L-aspartate + H+ + NADPH | cytoplasm | 1.2.1.11 | ERR1022407.contigs.RAST.CDS.2322 | -
HSDx: homoserine dehydrogenase (NADH) | L-homoserine + NAD+ <-> L-Aspartate 4-semialdehyde + H+ + NADH | cytoplasm | 1.1.1.3 | ERR1022407.contigs.RAST.CDS.2548 or ERR1022407.contigs.RAST.CDS.117 or ERR1022407.contigs.RAST.CDS.35 | -
HSDy: homoserine dehydrogenase (NADPH) | L-homoserine + NADP+ <-> L-Aspartate 4-semialdehyde + H+ + NADPH | cytoplasm | 1.1.1.3 | ERR1022407.contigs.RAST.CDS.35 or ERR1022407.contigs.RAST.CDS.117 or ERR1022407.contigs.RAST.CDS.2548 | -
HSK: homoserine kinase | ATP + L-homoserine -> ADP + H+ + O-phosphonato-L-homoserine(2-) | cytoplasm | 2.7.1.39 | ERR1022407.contigs.RAST.CDS.2483 | -
THRS: Threonine Synthase | H2O + O-phosphonato-L-homoserine(2-) -> phosphate + L-threonine | cytoplasm | 4.2.3.1 | ERR1022407.contigs.RAST.CDS.1778 or ERR1022407.contigs.RAST.CDS.1710 | -
THRAr: Threonine Aldolase | L-threonine <-> Acetaldehyde + Glycine | cytoplasm | 4.1.2.5 | ERR1022407.contigs.RAST.CDS.2297 | -
GHMT2r: Glycine Hydroxymethyltransferase, Reversible | L-serine + 5,6,7,8-Tetrahydrofolate <-> Glycine + H2O + 5,10-Methylenetetrahydrofolate | cytoplasm | 2.1.2.1 | ERR1022407.contigs.RAST.CDS.2149 | -
THRD_L: L-Threonine Deaminase | L-threonine -> 2-Oxobutanoate + Ammonium | cytoplasm | 4.3.1.19 | ERR1022407.contigs.RAST.CDS.163 or ERR1022407.contigs.RAST.CDS.3521 | -
PGCDr: 3-Phospho-D-glycerateNAD+ 2-oxidoreductase | 3-Phospho-D-glycerate + NAD+ <-> 3-phosphonatooxypyruvate(3-) + H+ + NADH | cytoplasm | 1.1.1.95 | ERR1022407.contigs.RAST.CDS.2111 or ERR1022407.contigs.RAST.CDS.1146 or ERR1022407.contigs.RAST.CDS.979 or ERR1022407.contigs.RAST.CDS.925 or ERR1022407.contigs.RAST.CDS.3200 or ERR1022407.contigs.RAST.CDS.1340 or ERR1022407.contigs.RAST.CDS.355 or ERR1022407.contigs.RAST.CDS.653 or ERR1022407.contigs.RAST.CDS.1381 | -
PSERT: Phosphoserine Transaminase | 3-phosphonatooxypyruvate(3-) + L-glutamate -> 2-Oxoglutarate + O-Phospho-L-serine | cytoplasm | 2.6.1.52 | ERR1022407.contigs.RAST.CDS.1147 | -
PSP_L: Phosphoserine Phosphatase (L-Serine) | H2O + O-Phospho-L-serine -> phosphate + L-serine | cytoplasm | 3.1.3.3 | ERR1022407.contigs.RAST.CDS.2483 | -